Fig3A_workspace (cristalzucsd/Achromobacter_xylosoxidans): Arginine and Proline Metabolism
Organism: Achromobacter
35 reactions and 33 genes.

- H+ + S-Adenosyl-L-methionine => S-Adenosylmethioninamine + CO2 in the cytosol. Adenosylmethionine decarboxylase (EC 4.1.1.50), encoded by 222.273.peg.4635.
- S-Adenosylmethioninamine + Putrescine => H+ + 5-Methylthioadenosine + Spermidine in the cytosol. Spermidine synthase (EC 2.5.1.16), encoded by 222.273.peg.4640.
- Reduced glutathione + ATP + Spermidine => H+ + ADP + Phosphate + Glutathionylspermidine in the cytosol. Glutathionylspermidine synthetase (EC 6.3.1.8, 6.3.1.9), encoded by 222.273.peg.553.
- Glutathionylspermidine + H2O => Reduced glutathione + Spermidine in the cytosol. Glutathionylspermidine amidase (EC 3.5.1.-, 3.5.1.78), encoded by 222.273.peg.553.
- Acetyl-CoA + Spermidine => H+ + N1-Acetylspermidine + CoA in the cytosol. Spermidine acetyltransferase (EC 2.3.1.57), encoded by 222.273.peg.2487.
- Acetyl-CoA + Spermidine => H+ + N8-Acetylspermidine + CoA in the cytosol. Spermidine acetyltransferase (N8) (EC 2.3.1.57, 2.6.1.29), encoded by 222.273.peg.2487.
- 1,5-Diaminopentane + S-Adenosylmethioninamine => H+ + 5-Methylthioadenosine + N-3-aminopropyl-1,5-diaminopentane in the cytosol. Aminopropylcadaverine synthase (EC 2.5.1, 2.5.1.16), encoded by 222.273.peg.4640.
- N2-Acetyl-L-ornithine + H2O => Acetate + Ornithine in the cytosol. Acetylornithine deacetylase (EC 3.5.1.14, 3.5.1.16), encoded by 222.273.peg.128 or 222.273.peg.603.
- Carbamoyl phosphate + Ornithine <=> L-Citrulline + H+ + Phosphate in the cytosol. Ornithine carbamoyltransferase (EC 2.1.3.3), encoded by 222.273.peg.1903.
- L-Citrulline + L-Aspartate + ATP => H+ + N(omega)-(L-Arginino)succinate + Diphosphate + AMP in the cytosol. Argininosuccinate synthase (EC 6.3.4.5), encoded by 222.273.peg.1897.
- N(omega)-(L-Arginino)succinate <=> L-Arginine + Fumarate in the cytosol. Argininosuccinate lyase (EC 4.3.2.1), encoded by 222.273.peg.2502 or 222.273.peg.5453.
- H+ + L-Arginine => Agmatine + CO2 in the cytosol. Arginine decarboxylase (EC 4.1.1.19), encoded by 222.273.peg.5390.
- H2O + Agmatine => Urea + Putrescine in the cytosol. Agmatinase (EC 3.5.3.11), encoded by 222.273.peg.302.
- 2-Oxoglutarate + Putrescine => 4-Aminobutanal + L-Glutamate in the cytosol. Putrescine Transaminase (EC 2.6.1.29, 2.6.1.82), encoded by 222.273.peg.1904.
- 4-Aminobutanal + NAD+ + H2O => 2 H+ + 4-Aminobutanoate + NADH in the cytosol. Aminobutyraldehyde dehydrogenase (EC 1.2.1.-, 1.2.1.19, 1.2.1.3), encoded by 222.273.peg.2048.
- 2-Oxoglutarate + 4-Aminobutanoate => L-Glutamate + Succinic semialdehyde in the cytosol. 4-aminobutyrate transaminase (EC 2.6.1.19), encoded by 222.273.peg.4336.
- 2-Oxoglutarate + N2-Acetyl-L-ornithine <=> N-Acetyl-L-glutamate 5-semialdehyde + L-Glutamate in the cytosol. Acetylornithine transaminase (EC 2.6.1.11), encoded by 222.273.peg.88 or 222.273.peg.1904.
- N-Acetyl-L-glutamate 5-semialdehyde + Phosphate + NADP+ <=> H+ + NADPH + N-Acetyl-L-glutamyl 5-phosphate in the cytosol. N-acetyl-g-glutamyl-phosphate reductase (EC 1.2.1.38), encoded by 222.273.peg.707 or 222.273.peg.2864 or 222.273.peg.2865.
- ATP + L-Glutamate => ADP + L-Glutamate 5-phosphate in the cytosol. Glutamate 5-kinase (EC 2.7.2.11), encoded by 222.273.peg.5677.
- H+ + NADPH + L-Glutamate 5-phosphate => Phosphate + NADP+ + L-Glutamate 5-semialdehyde in the cytosol. Glutamate-5-semialdehyde dehydrogenase (EC 1.2.1.41), encoded by 222.273.peg.4697.
- L-Glutamate 5-semialdehyde => H+ + 1-Pyrroline-5-carboxylate + H2O in the cytosol. L-glutamate 5-semialdehyde dehydratase (spontaneous), spontaneous (no gene).
- NAD+ + 1-Pyrroline-5-carboxylate + 2 H2O => H+ + L-Glutamate + NADH in the cytosol. 1-pyrroline-5-carboxylate dehydrogenase (EC 1.2.1.88, 1.5.1.12), encoded by 222.273.peg.3967.
- Acetyl-CoA + L-Glutamate => H+ + N-Acetyl-L-glutamate + CoA in the cytosol. N-acetylglutamate synthase (EC 2.3.1.1), encoded by 222.273.peg.1937 or 222.273.peg.1937.
- ATP + N-Acetyl-L-glutamate => ADP + N-Acetyl-L-glutamyl 5-phosphate in the cytosol. Acetylglutamate kinase (EC 2.7.2.8), encoded by 222.273.peg.5763.
- 2 H+ + 1-Pyrroline-5-carboxylate + NADPH => NADP+ + L-Proline in the cytosol. Pyrroline-5-carboxylate reductase (EC 1.5.1.2), encoded by 222.273.peg.3153 or 222.273.peg.5550.
- Ubiquinone-8 + L-Proline => H+ + Ubiquinol-8 + 1-Pyrroline-5-carboxylate in the cytosol. Proline dehydrogenase (q8), encoded by 222.273.peg.3967.
- NAD+ + H2O + Succinic semialdehyde => 2 H+ + Succinate + NADH in the cytosol. Succinate-semialdehyde dehydrogenase (NAD) (EC 1.2.1.16, 1.2.1.24), encoded by 222.273.peg.4337.
- NADP+ + H2O + Succinic semialdehyde => 2 H+ + Succinate + NADPH in the cytosol. Succinate-semialdehyde dehydrogenase (NADP) (EC 1.2.1.16, 1.2.1.79), encoded by 222.273.peg.4337.
- H+ + NADH + Succinic semialdehyde <=> Gamma-hydroxybutyrate + NAD+ in the cytosol. Gamma-hydroxybutyrate dehydrogenase (NADH) (EC 1.1.1.61), encoded by 222.273.peg.2679.
- H+ + Ornithine => Putrescine + CO2 in the cytosol. Ornithine Decarboxylase (EC 4.1.1.17), encoded by 222.273.peg.5390.
- 2-Oxoglutarate + N2-Succinyl-L-ornithine => N2-Succinyl-L-glutamate 5-semialdehyde + L-Glutamate in the cytosol. Succinylornithine transaminase (EC 2.6.1.81), encoded by 222.273.peg.88.
- N2-Succinyl-L-glutamate 5-semialdehyde + NAD+ + H2O => 2 H+ + N2-Succinyl-L-glutamate + NADH in the cytosol. Succinylglutamic semialdehyde dehydrogenase (EC 1.2.1.71), encoded by 222.273.peg.345.
- 2 ATP + L-Glutamine + Bicarbonate + H2O => 2 H+ + 2 ADP + Phosphate + L-Glutamate + Carbamoyl phosphate in the cytosol. Carbamoyl-phosphate synthase (glutamine-hydrolysing) (EC 6.3.5.5), encoded by 222.273.peg.4785 and 222.273.peg.4786.
- H+ + L-Arginine => Agmatine + CO2 in the periplasm. Arginine decarboxylase (EC 4.1.1.19), encoded by 222.273.peg.5390.
- L-Prolinylglycine + H2O => Glycine + L-Proline in the cytosol. Aminopeptidase (pro-gly), encoded by 222.273.peg.1740 or 222.273.peg.1422.